AGORA2 Escherichia coli KTE196: Terpenoid backbone biosynthesis
Organism: Escherichia coli KTE196
20 reactions and 16 genes.

- Glyceraldehyde 3-phosphate + H+ + Pyruvate => CO2 + 1-deoxy-D-xylulose 5-phosphate in the cytosol. 1-deoxy-D-xylulose 5-phosphate synthase (EC 4.1.3.37), encoded by 1181742.3.1142.peg. MetaNetX MNXR55306.
- 1-deoxy-D-xylulose 5-phosphate + H+ + NADPH <=> 2-C-methyl-D-erythritol 4-phosphate + NADP+ in the cytosol. 1-deoxy-D-xylulose reductoisomerase, reversible (EC 1.1.1.267), encoded by A153_RS17945 or WP_000811923.1. MetaNetX MNXR1818.
- 2-C-methyl-D-erythritol 4-phosphate + CTP + H+ => 4-(cytidine 5-diphospho)-2-C-methyl-D-erythritol + Diphosphate in the cytosol. 2-C-methyl-D-erythritol 4-phosphate cytidylyltransferase (EC 2.7.7.60), encoded by WP_000246138.1 or A153_RS05140. MetaNetX MNXR69431.
- 4-(cytidine 5-diphospho)-2-C-methyl-D-erythritol + ATP => 2-phospho-4-(cytidine 5-diphospho)-2-C-methyl-D-erythritol + ADP + H+ in the cytosol. 4-(cytidine 5-diphospho)-2-C-methyl-D-erythritol kinase (EC 2.7.1.148), encoded by A153_RS13145. MetaNetX MNXR1102.
- 2-phospho-4-(cytidine 5-diphospho)-2-C-methyl-D-erythritol => 2-C-methyl-D-erythritol 2,4-cyclodiphosphate + CMP in the cytosol. 2-C-methyl-D-erythritol 2,4-cyclodiphosphate synthase (EC 4.6.1.12), encoded by A153_RS05145 or WP_001219242.1. MetaNetX MNXR3474.
- 2-C-methyl-D-erythritol 2,4-cyclodiphosphate + NADH => 1-hydroxy-2-methyl-2-(E)-butenyl 4-diphosphate + H2O + NAD+ in the cytosol. 2C-methyl-D-erythritol 2,4 cyclodiphosphate dehydratase (EC 1.17.7.1), encoded by A153_RS06195. MetaNetX MNXR55700.
- 1-hydroxy-2-methyl-2-(E)-butenyl 4-diphosphate + H+ + NADH => Dimethylallyl diphosphate + H2O + NAD+ in the cytosol. 1-hydroxy-2-methyl-2-(E)-butenyl 4-diphosphate reductase (dmpp) (EC 1.17.1.2), encoded by A153_RS18640 or WP_001166395.1. MetaNetX MNXR68731.
- Aspulvinone E + 2 Dimethylallyl diphosphate <=> Aspulvinone H + 2 Diphosphate in the cytosol. Dimethylallyl-diphosphate:aspulvinone-E dimethylallyltransferase, encoded by A153_RS20760.
- 1-hydroxy-2-methyl-2-(E)-butenyl 4-diphosphate + H+ + NADPH <=> Dimethylallyl diphosphate + H2O + NADP+ in the cytosol. 4-hydroxy-3-methylbut-2-enyl diphosphate reductase (NADP), reversible (EC 1.17.1.2), encoded by A153_RS18640 or WP_001166395.1. MetaNetX MNXR71767.
- Dimethylallyl diphosphate + Leachianone G <=> Diphosphate + Sophoraflavanone G in the cytosol. dimethylallyl-diphosphate:leachianone-G 2-dimethylallyltransferase, encoded by A153_RS20095.
- Dimethylallyl diphosphate + Naringenin <=> Flavaprenin + Diphosphate in the cytosol. dimethylallyl-diphosphate:naringenin 8-dimethylallyltransferase, encoded by A153_RS21325.
- 1-hydroxy-2-methyl-2-(E)-butenyl 4-diphosphate + H+ + NADH => H2O + Isopentenyl diphosphate + NAD+ in the cytosol. 1-hydroxy-2-methyl-2-(E)-butenyl 4-diphosphate reductase (ipdp) (EC 1.17.1.2), encoded by WP_001166395.1 or A153_RS18640. MetaNetX MNXR55660.
- 2-trans,6-trans,10-trans-geranylgeranyl diphosphate(3-) + Isopentenyl diphosphate => all-trans-Pentaprenyl diphosphate + Diphosphate in the cytosol. geranylgeranyltranstransferase (EC 2.5.1.81), encoded by A153_RS02910. MetaNetX MNXR71442.
- Isopentenyl diphosphate + all-trans-Pentaprenyl diphosphate => all-trans-Hexaprenyl diphosphate + Diphosphate in the cytosol. trans-pentaprenyltranstransferase (EC 2.5.1.90), encoded by A153_RS02910. MetaNetX MNXR74519.
- all-trans-Hexaprenyl diphosphate + Isopentenyl diphosphate => all-trans-Heptaprenyl diphosphate + Diphosphate in the cytosol. trans-hexaprenyltranstransferase (EC 2.5.1.30), encoded by A153_RS02910. MetaNetX MNXR69238.
- all-trans-Heptaprenyl diphosphate + Isopentenyl diphosphate => all-trans-Octaprenyl diphosphate + Diphosphate in the cytosol. all-trans-Heptaprenyltransferase (EC 2.5.1.90), encoded by A153_RS02910. MetaNetX MNXR74518.
- Farnesyl diphosphate + 4 Isopentenyl diphosphate => all-trans-Heptaprenyl diphosphate + 4 Diphosphate in the cytosol. prenyl transferase (EC 2.5.1.30), no gene assigned.
- 1-hydroxy-2-methyl-2-(E)-butenyl 4-diphosphate + H+ + NADPH => H2O + Isopentenyl diphosphate + NADP+ in the cytosol. isopentenyl-diphosphateNAD(P)+ oxidoreductase (EC 1.17.1.2), encoded by WP_001166395.1 or A153_RS18640. MetaNetX MNXR57060.
- H2O + O2 + Prenyl-L-cysteine => L-cysteine + Hydrogen peroxide + Prenal in the cytosol. S-prenyl-L-cysteine:oxygen oxidoreductase, encoded by WP_001355799.1.
- 4-hydroxybenzoate + all-trans-Nonaprenyl diphosphate; solanesyl diphosphate <=> Nonaprenyl-4-hydroxybenzoate + Diphosphate in the cytosol. solanesyl-diphosphate:4-hydroxybenzoate nonaprenyltransferase, encoded by A153_RS20760.

Genes: A153_RS13145, A153_RS20760, A153_RS18640, WP_001166395.1, A153_RS17945, WP_000811923.1, 1181742.3.1142.peg, A153_RS02910, A153_RS20095, A153_RS06195, A153_RS05145, WP_001219242.1, WP_000246138.1, A153_RS05140, A153_RS21325, WP_001355799.1